Exchange and demand reactions in an organism or community that the file does not name
Subsystem of bin8.mdl (vicru93/Community-scale-metabolic-modelling-in-AD), a genome-scale metabolic model of an organism or community that the file does not name. It holds 85 reactions.

Boundary reactions, extracellular space, both ways: Ala-Ala; D-Lactate; met-L-ala-L; NO; Gly-Met; Glycine; H2S2O3; Ala-His; H2O; Pb; Tetrathionate; O2; Phosphate; Gly-Gln; gly-pro-L; Cl-; Folate; Thiamin; ala-L-asp-L; 5-Aminolevulinate; Chorismate; Pyruvate; Ca2+; Acetate; ala-L-glu-L; Xylose; gly-glu-L; D-Galacturonate; Methanol; Nitrous oxide; fe3; Hg2+; PPi; Cu2+; Oxalate; Riboflavin; K+; GMP; L-alanylglycine; L-Tryptophan; Gly-Cys; Mn2+; CoA; Glucuronate; Fe2+; Formate; Fe-enterochlin; Cys-Gly; Ala-Gln; Cbl; Sulfite; NADP; D-fructose-6-phosphate; 4-Hydroxybenzoate; Sulfate; Enterobactin; Calomide; Zn2+; Citrate; Mg; S-Adenosyl-L-methionine; gly-asn-L; Cd2+; AMP; Na+; Gly-Leu; GSH; Nitrite; Gly-Tyr; H2; H2S; CO2; H+; NH3; Ala-Leu; gly-asp-L; Vitamin B12; Gly-Phe; Acetaldehyde; HYXN; chromate; ala-L-Thr-L; Co2+.
Boundary reactions, cytosol, leaves the system: glycogen(n-1); Biomass.